One subsystem of 370_genome (pavan-kumar-s/community_modelling), a genome-scale metabolic model of an organism or community that the file does not name: 11 reactions and 3 genes.

reaction | equation | compartment | EC | gene rule | PMID
3-Phospho-D-erythronate hydro-lyase | 3-Phospho-D-erythronate <=> H2O + Phosphoenol-4-deoxy-3-tetrulosonate | cytosol | 4.2.1.11 | NODE_1_317238_318521 | -
ATP:(R)-glycerate 2-phosphotransferase | ATP + Glycerate => H+ + ADP + 2-Phospho-D-glycerate | cytosol | 2.7.1.31 | NODE_1_562303_563418 | -
2-phospho-D-glycerate hydro-lyase (phosphoenolpyruvate-forming) | 2-Phospho-D-glycerate <=> H2O + Phosphoenolpyruvate | cytosol | 4.2.1.11 | NODE_1_317238_318521 | -
ATP:pyruvate 2-O-phosphotransferase | H+ + ADP + Phosphoenolpyruvate => Pyruvate + ATP | cytosol | 2.7.1.40 | NODE_1_354799_356229 | -
GTP:pyruvate 2-O-phosphotransferase | H+ + Phosphoenolpyruvate + GDP => Pyruvate + GTP | cytosol | 2.7.1.40 | NODE_1_354799_356229 | -
CTP:pyruvate 2-O-phosphotransferase | H+ + Phosphoenolpyruvate + CDP => Pyruvate + CTP | cytosol | 2.7.1.40 | NODE_1_354799_356229 | -
UTP:pyruvate 2-O-phosphotransferase | H+ + UDP + Phosphoenolpyruvate => Pyruvate + UTP | cytosol | 2.7.1.40 | NODE_1_354799_356229 | -
ITP:pyruvate 2-O-phosphotransferase | H+ + Phosphoenolpyruvate + IDP => Pyruvate + ITP | cytosol | 2.7.1.40 | NODE_1_354799_356229 | -
dATP:pyruvate 2-O-phosphotransferase | H+ + Phosphoenolpyruvate + dADP => Pyruvate + dATP | cytosol | 2.7.1.40 | NODE_1_354799_356229 | -
dGTP:pyruvate 2-O-phosphotransferase | H+ + Phosphoenolpyruvate + dGDP => Pyruvate + dGTP | cytosol | 2.7.1.40 | NODE_1_354799_356229 | -
NTP:pyruvate O2-phosphotransferase | H+ + Phosphoenolpyruvate + NDP => Pyruvate + NTP | cytosol | 2.7.1.40 | NODE_1_354799_356229 | -

Subsystem: Entner-Doudoroff pathway II (non-phosphorylative)